Gut microbiome atlas model msp_0053: Propanoate metabolism
Organism: [Eubacterium] siraeum (metagenomic species pangenome msp_0053)
10 reactions.
The model file names no subsystems; reactions are grouped by the subsystem or pathway that their identifiers have in BiGG, VMH, KEGG or MetaCyc, so a group may be only a fragment of its pathway.

reaction | equation | compartment | EC | gene rule | PMID
rxn00675: Propinol adenylate:CoA ligase (AMP-forming) | CoA + Propionyladenylate => AMP + Propionyl-CoA | cytosol | 6.2.1.1, 6.2.1.17 | - | -
rxn00670: acetyl-CoA:phosphate acetyltransferase | Phosphate + H+ + Propionyl-CoA <=> CoA + Propionyl phosphate | cytosol | 2.3.1.8 | - | -
rxn00985: ATP:acetate phosphotransferase | ADP + Propionyl phosphate => ATP + H+ + Propionate | cytosol | 2.7.2.1, 2.7.2.15 | - | -
rxn01056: Acetyl-CoA:propanoate CoA-transferase | Propionate + Lactoyl-CoA <=> Propionyl-CoA + L-Lactate | cytosol | 2.8.3.1 | - | -
rxn14178: 2-oxobutanoate:ferredoxin 2-oxidoreductase (CoA-propanoylating) | CoA + 2-Oxobutyrate + 2 Oxidizedferredoxin <=> CO2 + 2 H+ + Propionyl-CoA + 2 Reducedferredoxin | cytosol | 1.2.7.1, 1.2.7.2 | - | -
rxn00748: Glycerone-phosphate phospho-lyase | Glycerone-phosphate => Phosphate + H+ + 2-Oxopropanal | cytosol | 4.2.3.3 | - | -
rxn00986: Propanoate:CoA ligase (AMP-forming) | PPi + Propionyladenylate => ATP + H+ + Propionate | cytosol | 6.2.1.1, 6.2.1.17 | - | -
rxn01615: Propane-1,2-diol:NAD+ oxidoreductase | NADH + H+ + L-Lactaldehyde => NAD + 1,2-Propanediol | cytosol | 1.1.1.77 | - | -
rxn01710: Propane-1,3-diol:NAD+ 1-oxidoreductase | NADH + H+ + Propanal => NAD + Optal | cytosol | 1.1.1.202 | - | -
rxn04794: Acetyl-CoA:formate C-acetyltransferase | CoA + 2-Oxobutyrate => Formate + Propionyl-CoA | cytosol | 2.3.1.54 | - | -